One subsystem of Path2Models BMID000000140502, a genome-scale metabolic model of Streptococcus thermophilus (strain ATCC BAA-491 / LMD-9): 3 reactions and 2 genes.
The model assigns no subsystems; reactions are grouped by the KEGG pathway of their KEGG reaction, so a group may be only a fragment of its pathway. Arrows are two-way because the pipeline did not curate directions.

reaction | equation | compartment | EC | gene rule | PMID
4-Nitrophenyl phosphate phosphohydrolase | H2O + 4-nitrophenyl phosphate ⇌ H(+) + 4-nitrophenolate + phosphate | intracellular | 3.1.3.1, 3.1.3.2, 3.1.3.41 | STER_1214 | -
Benzoyl phosphate phosphohydrolase | H2O + Benzoyl phosphate ⇌ 2 H(+) + benzoate + phosphate | intracellular | 3.6.1.7 | STER_0293 | -
(S)-3-Hydroxybutanoyl-CoA hydro-lyase | H2O + crotonoyl-CoA(4-) ⇌ (S)-3-hydroxybutanoyl-CoA(4-) | intracellular | 4.2.1.-, 4.2.1.116, 4.2.1.17, 4.2.1.55 | - | -

Genes: STER_1214, STER_0293

Subsystem: Aminobenzoate degradation